Thiamine metabolism in Streptococcus agalactiae MRI Z1 198
Subsystem of AGORA2 Streptococcus agalactiae MRI Z1 198, a genome-scale metabolic model of Streptococcus agalactiae MRI Z1 198, version 2.01. It holds 10 reactions and 18 genes.

- Adenylyl-[ThiS protein] + S-sulfanylcysteine-[IscS protein] + Nicotinamide adenine dinucleotide phosphate - reduced <-> AMP + HS-[IscS protein] + Nicotinamide adenine dinucleotide phosphate + Thiocarboxy-[ThiS protein] in the cytosol. tRNA uracil 4-sulfurtransferase, encoded by 1154835.3.1938_21.peg.
- ATP + L-cysteine + 1-deoxy-D-xylulose 5-phosphate + L-tyrosine -> 4-Hydroxy-benzyl alcohol + 4-Methyl-5-(2-phosphoethyl)-thiazole + L-alanine + AMP + Carbon dioxide + Water + proton + Diphosphate in the cytosol. thiazole phosphate synthesis, encoded by unknown genes and (WP_000638895.1 or WP_000173347.1 or WP_000863501.1 or SAG0111_RS117640 or WP_000639603.1) and unknown genes.
- 2-Methyl-4-amino-5-hydroxymethylpyrimidine diphosphate + 4-Methyl-5-(2-phosphoethyl)-thiazole + proton -> Diphosphate + Thiamin monophosphate in the cytosol. thiamine-phosphate diphosphorylase (EC 2.5.1.3), encoded by SAG0111_RS115680.
- ATP + Thiamin monophosphate -> ADP + Thiamine diphosphate in the cytosol. thiamine-phosphate kinase (EC 2.7.4.16), encoded by SAG0111_RS111175 or WP_000241520.1.
- 2-Methyl-4-amino-5-hydroxymethylpyrimidine diphosphate + 4-Methyl-5-[2-(phosphonooxy)ethyl]-1,3-thiazole-2-carboxylate + 2 proton <-> Carbon dioxide + Diphosphate + Thiamin monophosphate in the cytosol. Thiamine-phosphate diphosphorylase, encoded by 1154835.3.1041_5.peg.
- ATP + Thiamin -> AMP + proton + Thiamine diphosphate in the cytosol. Thiamin Pyrophosphokinase (Ec 2.7.6.2), encoded by SAG0111_RS113185.
- Water + Thiamin -> 4-Amino-5-hydroxymethyl-2-methylpyrimidine + 4-Methyl-5-(2-hydroxyethyl)-thiazole + proton in the cytosol. thiaminase (EC 3.5.99.2), encoded by SAG0111_RS0110630 or (SAG0111_RS115485 or WP_001263956.1).
- 4-Amino-5-hydroxymethyl-2-methylpyrimidine + ATP -> 4-Amino-2-methyl-5-phosphomethylpyrimidine + ADP + proton in the cytosol. hydroxymethylpyrimidine kinase (ATP) (EC 2.7.1.49), encoded by SAG0111_RS115670.
- 4-Amino-2-methyl-5-phosphomethylpyrimidine + ATP -> 2-Methyl-4-amino-5-hydroxymethylpyrimidine diphosphate + ADP in the cytosol. phosphomethylpyrimidine kinase (EC 2.7.4.7), encoded by 1154835.3.1043_18.peg.
- 4-Methyl-5-(2-hydroxyethyl)-thiazole + ATP -> 4-Methyl-5-(2-phosphoethyl)-thiazole + ADP + proton in the cytosol. hydroxyethylthiazole kinase (EC 2.7.1.50), encoded by SAG0111_RS115675 or WP_000280417.1.

Genes: SAG0111_RS115675, WP_000280417.1, SAG0111_RS115670, 1154835.3.1043_18.peg, 1154835.3.1938_21.peg, WP_000638895.1, WP_000173347.1, WP_000863501.1, SAG0111_RS117640, WP_000639603.1, SAG0111_RS113185, SAG0111_RS0110630, SAG0111_RS115485, WP_001263956.1, SAG0111_RS111175, WP_000241520.1, SAG0111_RS115680, 1154835.3.1041_5.peg